Pathway: Metabolic pathways - Cupriavidus metallidurans (part 5 of 9)
KEGG pathway rme01100
Organism: Cupriavidus metallidurans (Prokaryotes > Bacteria > Betaproteobacteria > Cupriavidus)
Derived from the reference map by orthology, which does not show that the pathway is active here.

[C5 isoprenoid biosynthesis, non-mevalonate pathway (module M00096, partly present)]
(7) 1-Hydroxy-2-methyl-2-butenyl 4-diphosphate <=> Isopentenyl diphosphate. 1-Hydroxy-2-methyl-2-butenyl 4-diphosphate + 2 Reduced ferredoxin + 2 H+ <=> Isopentenyl diphosphate + 2 Oxidized ferredoxin + H2O (R05884, EC 1.17.7.4). Catalysed by 4-hydroxy-3-methylbut-2-en-1-yl diphosphate reductase: ispH (Rmet_2868), ispH (Rmet_4169).
(8) Isopentenyl diphosphate <=> Dimethylallyl diphosphate. Reaction R01123. No gene is listed for this step.

[Methylaspartate cycle (module M00740, partly present)]
(1) Oxaloacetate + Acetyl-CoA <=> Citrate. Reaction R00351 (gltA, citA, Rmet_4946, Rmet_5380, prpC), as in step 1 of module M00009.
(2) Citrate <=> cis-Aconitate. Reaction R01325 (acnB, acnA2, acnA3), as in step 2 of module M00009.
(3) cis-Aconitate <=> Isocitrate. Reaction R01900 (acnB, acnA2, acnA3), as in step 2 of module M00009.
(4) Isocitrate <=> Oxalosuccinate. Reaction R01899 (icd, icdA), as in step 3 of module M00009.
(5) Oxalosuccinate <=> 2-Oxoglutarate. Reaction R00268 (icd, icdA), as in step 3 of module M00009.
(6) 2-Oxoglutarate <=> L-Glutamate. L-Glutamate + NADP+ + H2O <=> 2-Oxoglutarate + Ammonia + NADPH + H+ (R00248, EC 1.4.1.13, 1.4.1.3, 1.4.1.4). Catalysed by glutamate dehydrogenase (NAD(P)+): gdhA (Rmet_0398); glutamate dehydrogenase (NADP+): gdhA (Rmet_5114); glutamate synthase (NADPH) large chain: gltB (Rmet_3263); glutamate synthase (NADPH) small chain: gltD (Rmet_3262).
(7) L-Glutamate <=> L-threo-3-Methylaspartate. Reaction R00262. No gene is listed for this step.
(8) L-threo-3-Methylaspartate <=> Mesaconate. Reaction R03696. No gene is listed for this step.
(9) Mesaconate <=> 2-Methylfumaryl-CoA. Reaction R10904. No gene is listed for this step.
(10) 2-Methylfumaryl-CoA <=> L-erythro-3-Methylmalyl-CoA. L-erythro-3-Methylmalyl-CoA <=> 2-Methylfumaryl-CoA + H2O (R05076, EC 4.2.1.148). Catalysed by 2-methylfumaryl-CoA hydratase: Rmet_4428.
(11) L-erythro-3-Methylmalyl-CoA <=> Glyoxylate. Reaction R00934. No gene is listed for this step.
(12) Glyoxylate + Acetyl-CoA <=> L-Malyl-CoA. Reaction R00473. No gene is listed for this step.
(13) L-Malyl-CoA <=> (S)-Malate. Reaction R10612. No gene is listed for this step.
(14) (S)-Malate <=> Oxaloacetate. Reaction R00342 (mdh), as in step 10 of module M00009.

[Phenylacetate degradation, phenylaxetate => acetyl-CoA/succinyl-CoA (module M00878, partly present)]
(1) Phenylacetic acid <=> Phenylacetyl-CoA. ATP + Phenylacetic acid + CoA <=> AMP + Diphosphate + Phenylacetyl-CoA (R02539, EC 6.2.1.30). Catalysed by phenylacetate-CoA ligase: paaK (Rmet_3165).
(2) Phenylacetyl-CoA <=> 2-(1,2-Epoxy-1,2-dihydrophenyl)acetyl-CoA. Phenylacetyl-CoA + Oxygen + NADPH + H+ <=> 2-(1,2-Epoxy-1,2-dihydrophenyl)acetyl-CoA + H2O + NADP+ (R09838, EC 1.14.13.149). Catalysed by ring-1,2-phenylacetyl-CoA epoxidase subunit PaaA: paaA (Rmet_3369); ring-1,2-phenylacetyl-CoA epoxidase subunit PaaB: paaB (Rmet_3370); ring-1,2-phenylacetyl-CoA epoxidase subunit PaaC: paaC (Rmet_3371); ring-1,2-phenylacetyl-CoA epoxidase subunit PaaD: paaD (Rmet_3372); ring-1,2-phenylacetyl-CoA epoxidase subunit PaaE: paaJ (Rmet_3373).
(3) 2-(1,2-Epoxy-1,2-dihydrophenyl)acetyl-CoA <=> 2-Oxepin-2(3H)-ylideneacetyl-CoA (R09837, EC 5.3.3.18). Catalysed by 2-(1,2-epoxy-1,2-dihydrophenyl)acetyl-CoA isomerase: paaG (Rmet_3163), Rmet_3800, Rmet_5501.
(4) 2-Oxepin-2(3H)-ylideneacetyl-CoA <=> 3-Oxo-5,6-dehydrosuberyl-CoA semialdehyde. Reaction R09836. No gene is listed for this step.
(5) 3-Oxo-5,6-dehydrosuberyl-CoA semialdehyde <=> 3-Oxo-5,6-dehydrosuberyl-CoA. Reaction R09820. No gene is listed for this step.
(6) 3-Oxo-5,6-dehydrosuberyl-CoA <=> 5-Carboxy-2-pentenoyl-CoA. 3-Oxo-5,6-dehydrosuberyl-CoA + CoA <=> 5-Carboxy-2-pentenoyl-CoA + Acetyl-CoA (R09839, EC 2.3.1.223). Catalysed by 2-(1,2-epoxy-1,2-dihydrophenyl)acetyl-CoA isomerase: paaG, Rmet_3800, Rmet_5501.
(7) 5-Carboxy-2-pentenoyl-CoA <=> (3S)-3-Hydroxyadipyl-CoA. 5-Carboxy-2-pentenoyl-CoA + H2O <=> (3S)-3-Hydroxyadipyl-CoA (R06942, EC 4.2.1.17). Catalysed by enoyl-CoA hydratase: paaF; 3-hydroxyacyl-CoA dehydrogenase / enoyl-CoA hydratase / 3-hydroxybutyryl-CoA epimerase: Rmet_5511.
(8) (3S)-3-Hydroxyadipyl-CoA <=> 3-Oxoadipyl-CoA. (3S)-3-Hydroxyadipyl-CoA + NAD+ <=> 3-Oxoadipyl-CoA + NADH + H+ (R06941, EC 1.1.1.157, 1.1.1.35). Catalysed by 3-hydroxybutyryl-CoA dehydrogenase: hbdA (Rmet_0212), paaH (Rmet_0974); 3-hydroxyacyl-CoA dehydrogenase / enoyl-CoA hydratase / 3-hydroxybutyryl-CoA epimerase: Rmet_5511.
(9) 3-Oxoadipyl-CoA <=> Succinyl-CoA. Succinyl-CoA + Acetyl-CoA <=> CoA + 3-Oxoadipyl-CoA (R00829, EC 2.3.1.16). Catalysed by acetyl-CoA acyltransferase: atoB, paaE, Rmet_5432, fadA.

[NAD biosynthesis, tryptophan => quinolinate => NAD (module M00912, partly present)]
(1) L-Tryptophan <=> L-Formylkynurenine. L-Tryptophan + Oxygen <=> L-Formylkynurenine (R00678, EC 1.13.11.11). Catalysed by tryptophan 2,3-dioxygenase: tdo (Rmet_2651).
(2) L-Formylkynurenine <=> L-Kynurenine. L-Formylkynurenine + H2O <=> Formate + L-Kynurenine (R01959, EC 3.5.1.9). Catalysed by arylformamidase: Rmet_6545.
(3) L-Kynurenine <=> 3-Hydroxy-L-kynurenine. Reaction R01960. No gene is listed for this step.
(4) 3-Hydroxy-L-kynurenine <=> 3-Hydroxyanthranilate. 3-Hydroxy-L-kynurenine + H2O <=> 3-Hydroxyanthranilate + L-Alanine (R02668, EC 3.7.1.3). Catalysed by kynureninase: kynU (Rmet_2650), Rmet_5192.
(5) 3-Hydroxyanthranilate <=> 2-Amino-3-carboxymuconate semialdehyde. 3-Hydroxyanthranilate + Oxygen <=> 2-Amino-3-carboxymuconate semialdehyde (R02665, EC 1.13.11.6). Catalysed by 3-hydroxyanthranilate 3,4-dioxygenase: Rmet_5193.
(6) 2-Amino-3-carboxymuconate semialdehyde <=> Quinolinate. Quinolinate + H2O <=> 2-Amino-3-carboxymuconate semialdehyde (R04293). Non-enzymatic.
(7) Quinolinate <=> Nicotinate D-ribonucleotide. Reaction R03348 (nadC), as in step 3 of module M00115.
(8) Nicotinate D-ribonucleotide <=> Deamino-NAD+. Reaction R03005 (nadD, Rmet_5104), as in step 4 of module M00115.
(9) Deamino-NAD+ <=> NAD+. Reaction R00257 (nadE), as in step 5 of module M00115.

[De novo pyrimidine biosynthesis, glutamine (+ PRPP) => UMP (module M00051, partly present)]
(1) L-Glutamine <=> Carbamoyl phosphate. 2 ATP + L-Glutamine + HCO3- + H2O <=> 2 ADP + Orthophosphate + L-Glutamate + Carbamoyl phosphate (R00575, EC 6.3.5.5). Catalysed by carbamoyl-phosphate synthase large subunit: carB (Rmet_2193); carbamoyl-phosphate synthase small subunit: carA (Rmet_2195).
(2) Carbamoyl phosphate <=> N-Carbamoyl-L-aspartate. Carbamoyl phosphate + L-Aspartate <=> Orthophosphate + N-Carbamoyl-L-aspartate (R01397, EC 2.1.3.2). Catalysed by aspartate carbamoyltransferase catalytic subunit: pyrB (Rmet_2740).
(3) N-Carbamoyl-L-aspartate <=> (S)-Dihydroorotate. (S)-Dihydroorotate + H2O <=> N-Carbamoyl-L-aspartate (R01993, EC 3.5.2.3). Catalysed by dihydroorotase: pyrC (Rmet_0406), allB (Rmet_1103), pyrX (Rmet_2739).
(4) (S)-Dihydroorotate <=> Orotate. (S)-Dihydroorotate + Quinone <=> Orotate + Hydroquinone (R01868, EC 1.3.5.2). Catalysed by dihydroorotate dehydrogenase: pyrD (Rmet_1213).
(5) Orotate + 5-Phospho-alpha-D-ribose 1-diphosphate <=> Orotidine 5'-phosphate. Orotidine 5'-phosphate + Diphosphate <=> Orotate + 5-Phospho-alpha-D-ribose 1-diphosphate (R01870, EC 2.4.2.10). Catalysed by orotate phosphoribosyltransferase: pyrE (Rmet_0150).
(6) Orotidine 5'-phosphate <=> UMP. Orotidine 5'-phosphate <=> UMP + CO2 (R00965, EC 4.1.1.23). Catalysed by orotidine-5'-phosphate decarboxylase: pyrF (Rmet_3050).

[Tryptophan metabolism, tryptophan => kynurenine => 2-aminomuconate (module M00038, partly present)]
(1) L-Tryptophan <=> L-Formylkynurenine. Reaction R00678 (tdo), as in step 1 of module M00912.
(2) L-Formylkynurenine <=> L-Kynurenine. Reaction R01959 (Rmet_6545), as in step 2 of module M00912.
(3) L-Kynurenine <=> 3-Hydroxy-L-kynurenine. Reaction R01960. No gene is listed for this step.
(4) 3-Hydroxy-L-kynurenine <=> 3-Hydroxyanthranilate. Reaction R02668 (kynU, Rmet_5192), as in step 4 of module M00912.
(5) 3-Hydroxyanthranilate <=> 2-Amino-3-carboxymuconate semialdehyde. Reaction R02665 (Rmet_5193), as in step 5 of module M00912.
(6) 2-Amino-3-carboxymuconate semialdehyde <=> 2-Aminomuconate semialdehyde. 2-Amino-3-carboxymuconate semialdehyde <=> 2-Aminomuconate semialdehyde + CO2 (R04323, EC 4.1.1.45). Catalysed by aminocarboxymuconate-semialdehyde decarboxylase: Rmet_5212.
(7) 2-Aminomuconate semialdehyde <=> 2-Aminomuconate. 2-Aminomuconate semialdehyde + NAD+ + H2O <=> 2-Aminomuconate + H+ + NADH (R03889, EC 1.2.1.32). Catalysed by aminomuconate-semialdehyde/2-hydroxymuconate-6-semialdehyde dehydrogenase: dmpC, amnC.

[Denitrification, nitrate => nitrogen (module M00529, partly present)]
(1) Nitrate <=> Nitrite. Reaction R00798 (narG, narH, nasA, narI, napA, napB), as in step 1 of module M00530.
Alternative to step 1: Nitrate <=> Nitrite. Reaction R03071 (napA), as in step 1 of module M00530.
(2) Nitrite <=> Nitric oxide. Nitric oxide + H2O + Ferricytochrome c <=> Nitrite + Ferrocytochrome c + H+ (R00783, EC 1.7.2.1). Catalysed by nitrite reductase (NO-forming) / hydroxylamine reductase: nirS (Rmet_3172). Alternatively: Nitric oxide + H2O + Oxidized azurin <=> Nitrite + Reduced azurin + H+ (R00785, EC 1.7.2.1). Catalysed by nitrite reductase (NO-forming) / hydroxylamine reductase: nirS.
(3) Nitric oxide <=> Nitrous oxide. 2 Nitric oxide + 2 Ferrocytochrome c + 2 H+ <=> Nitrous oxide + 2 Ferricytochrome c + H2O (R00294, EC 1.7.2.5). Catalysed by nitric oxide reductase subunit B: norB (Rmet_3167).
(4) Nitrous oxide <=> Nitrogen. Nitrogen + 2 Ferricytochrome c + H2O <=> Nitrous oxide + 2 Ferrocytochrome c + 2 H+ (R02804, EC 1.7.2.4). Catalysed by nitrous-oxide reductase: nosZ (Rmet_4917).

[Staphyloferrin B biosynthesis, L-serine => staphyloferrin B (module M00875, partly present)]
(1) L-Serine <=> O-Phospho-L-serine. Reaction R12344. No gene is listed for this step.
(2) O-Phospho-L-serine <=> N-[(2S)-2-Amino-2-carboxyethyl]-L-glutamate. O-Phospho-L-serine + L-Glutamate <=> N-[(2S)-2-Amino-2-carboxyethyl]-L-glutamate + Orthophosphate (R11705, EC 2.5.1.140). Catalysed by N-(2-amino-2-carboxyethyl)-L-glutamate synthase: cysK (Rmet_1117).
(3) N-[(2S)-2-Amino-2-carboxyethyl]-L-glutamate <=> L-2,3-Diaminopropanoate. N-[(2S)-2-Amino-2-carboxyethyl]-L-glutamate + NAD+ + H2O <=> 2-Oxoglutarate + L-2,3-Diaminopropanoate + NADH + H+ (R11655, EC 1.5.1.51). Catalysed by N-[(2S)-2-amino-2-carboxyethyl]-L-glutamate dehydrogenase: ocd (Rmet_1116).
(4) L-2,3-Diaminopropanoate + Citrate <=> 2-[(L-Alanin-3-ylcarbamoyl)methyl]-2-hydroxybutanedioate. ATP + L-2,3-Diaminopropanoate + Citrate <=> AMP + Diphosphate + 2-[(L-Alanin-3-ylcarbamoyl)methyl]-2-hydroxybutanedioate (R12308, EC 6.3.2.54). Catalysed by L-2,3-diaminopropanoate---citrate ligase: Rmet_1113.
(5) 2-[(L-Alanin-3-ylcarbamoyl)methyl]-2-hydroxybutanedioate <=> 2-[(2-Aminoethylcarbamoyl)methyl]-2-hydroxybutanedioate. 2-[(L-Alanin-3-ylcarbamoyl)methyl]-2-hydroxybutanedioate <=> 2-[(2-Aminoethylcarbamoyl)methyl]-2-hydroxybutanedioate + CO2 (R12309, EC 4.1.1.117). Catalysed by 2-[(L-alanin-3-ylcarbamoyl)methyl]-2-hydroxybutanedioate decarboxylase: lysA (Rmet_1110).
(6) 2-[(2-Aminoethylcarbamoyl)methyl]-2-hydroxybutanedioate <=> 2-[(L-Alanin-3-ylcarbamoyl)methyl]-3-(2-aminoethylcarbamoyl)-2-hydroxypropanoate. ATP + 2-[(2-Aminoethylcarbamoyl)methyl]-2-hydroxybutanedioate + L-2,3-Diaminopropanoate <=> AMP + Diphosphate + 2-[(L-Alanin-3-ylcarbamoyl)methyl]-3-(2-aminoethylcarbamoyl)-2-hydroxypropanoate (R12311, EC 6.3.2.55). Catalysed by 2-[(L-alanin-3-ylcarbamoyl)methyl]-3-(2-aminoethylcarbamoyl)-2-hydroxypropanoate/diaminobutyryl-citryl-ethanolamine synthase: Rmet_1112.
(7) 2-[(L-Alanin-3-ylcarbamoyl)methyl]-3-(2-aminoethylcarbamoyl)-2-hydroxypropanoate <=> Staphyloferrin B. ATP + 2-[(L-Alanin-3-ylcarbamoyl)methyl]-3-(2-aminoethylcarbamoyl)-2-hydroxypropanoate + 2-Oxoglutarate <=> AMP + Diphosphate + Staphyloferrin B (R12312, EC 6.3.2.56). Catalysed by staphyloferrin B/achromobactin synthase: Rmet_1115.

[Thiamine biosynthesis, prokaryotes, AIR (+ DXP/glycine) => TMP/TPP (module M00895, partly present)]
(1) Sulfur-carrier protein <=> Adenylyl-[sulfur-carrier protein]. Reaction R07459. No gene is listed for this step.
(2) Adenylyl-[sulfur-carrier protein] <=> Thiocarboxy-[sulfur-carrier protein]. Reaction R07461. No gene is listed for this step.
(3) New starting compound: Glycine <=> Iminoglycine. Glycine + Oxygen <=> Iminoglycine + Hydrogen peroxide (R07463, EC 1.4.3.19). Catalysed by glycine oxidase: thiO (Rmet_0163).
(4) 1-Deoxy-D-xylulose 5-phosphate + Iminoglycine + Thiocarboxy-[sulfur-carrier protein] <=> 2-[(2R,5Z)-2-Carboxy-4-methylthiazol-5(2H)-ylidene]ethyl phosphate. 1-Deoxy-D-xylulose 5-phosphate + Iminoglycine + Thiocarboxy-[sulfur-carrier protein] <=> 2-[(2R,5Z)-2-Carboxy-4-methylthiazol-5(2H)-ylidene]ethyl phosphate + Sulfur-carrier protein + 2 H2O (R10247, EC 2.8.1.10). Catalysed by thiazole synthase: thiG (Rmet_0165).
(5) 2-[(2R,5Z)-2-Carboxy-4-methylthiazol-5(2H)-ylidene]ethyl phosphate <=> 2-(2-Carboxy-4-methylthiazol-5-yl)ethyl phosphate. Reaction R09977. No gene is listed for this step.
(6) New starting compound: Aminoimidazole ribotide <=> 4-Amino-2-methyl-5-(phosphooxymethyl)pyrimidine. Aminoimidazole ribotide + S-Adenosyl-L-methionine <=> 4-Amino-2-methyl-5-(phosphooxymethyl)pyrimidine + 5'-Deoxyadenosine + L-Methionine + Formate + CO (R03472, EC 4.1.99.17). Catalysed by phosphomethylpyrimidine synthase: thiC (Rmet_0162).
(7) 4-Amino-2-methyl-5-(phosphooxymethyl)pyrimidine <=> 4-Amino-5-hydroxymethyl-2-methylpyrimidine diphosphate. ATP + 4-Amino-2-methyl-5-(phosphooxymethyl)pyrimidine <=> ADP + 4-Amino-5-hydroxymethyl-2-methylpyrimidine diphosphate (R04509, EC 2.7.4.7). Catalysed by hydroxymethylpyrimidine/phosphomethylpyrimidine kinase: thiD (Rmet_0169).
(8) 4-Amino-5-hydroxymethyl-2-methylpyrimidine diphosphate + 2-(2-Carboxy-4-methylthiazol-5-yl)ethyl phosphate <=> Thiamin monophosphate. 4-Amino-5-hydroxymethyl-2-methylpyrimidine diphosphate + 2-(2-Carboxy-4-methylthiazol-5-yl)ethyl phosphate <=> Thiamin monophosphate + Diphosphate + CO2 (R10712, EC 2.5.1.3). Catalysed by thiamine-phosphate pyrophosphorylase: thiE (Rmet_0166).
(9) Thiamin monophosphate <=> Thiamin diphosphate. ATP + Thiamin monophosphate <=> ADP + Thiamin diphosphate (R00617, EC 2.7.4.16). Catalysed by thiamine-monophosphate kinase: thiL (Rmet_3047).

[Pantothenate biosynthesis, valine/L-aspartate => pantothenate (module M00119, partly present)]
(1) L-Valine <=> 3-Methyl-2-oxobutanoic acid. Reaction R01214 (ilvE), as in step 5 of module M00019.
(2) 3-Methyl-2-oxobutanoic acid <=> 2-Dehydropantoate. 5,10-Methylenetetrahydrofolate + 3-Methyl-2-oxobutanoic acid + H2O <=> Tetrahydrofolate + 2-Dehydropantoate (R01226, EC 2.1.2.11). Catalysed by 3-methyl-2-oxobutanoate hydroxymethyltransferase: panB (Rmet_2917).
(3) 2-Dehydropantoate <=> (R)-Pantoate. (R)-Pantoate + NADP+ <=> 2-Dehydropantoate + NADPH + H+ (R02472, EC 1.1.1.169). Catalysed by 2-dehydropantoate 2-reductase: panE (Rmet_4356), panE (Rmet_5770).
(4) New starting compound: L-Aspartate <=> beta-Alanine. L-Aspartate <=> beta-Alanine + CO2 (R00489, EC 4.1.1.15). Catalysed by glutamate decarboxylase: Rmet_0460, gadB.
(5) (R)-Pantoate + beta-Alanine <=> Pantothenate. ATP + (R)-Pantoate + beta-Alanine <=> AMP + Diphosphate + Pantothenate (R02473, EC 6.3.2.1). Catalysed by pantoate--beta-alanine ligase: panC (Rmet_2774).

[Pyridoxal phosphate biosynthesis, erythrose-4P => pyridoxal-P (module M00124, partly present)]
(1) D-Erythrose 4-phosphate <=> 4-Phospho-D-erythronate. Reaction R01825. No gene is listed for this step.
(2) 4-Phospho-D-erythronate <=> 2-Oxo-3-hydroxy-4-phosphobutanoate. Reaction R04210. No gene is listed for this step.
(3) 2-Oxo-3-hydroxy-4-phosphobutanoate <=> O-Phospho-4-hydroxy-L-threonine. O-Phospho-4-hydroxy-L-threonine + 2-Oxoglutarate <=> 2-Oxo-3-hydroxy-4-phosphobutanoate + L-Glutamate (R05085, EC 2.6.1.52). Catalysed by phosphoserine aminotransferase: serC.
(4) O-Phospho-4-hydroxy-L-threonine <=> 2-Amino-3-oxo-4-phosphonooxybutyrate. O-Phospho-4-hydroxy-L-threonine + NAD+ <=> 2-Amino-3-oxo-4-phosphonooxybutyrate + NADH + H+ (R05681, EC 1.1.1.262). Catalysed by 4-hydroxythreonine-4-phosphate dehydrogenase: pdxA (Rmet_0438).
(5) 2-Amino-3-oxo-4-phosphonooxybutyrate <=> 3-Amino-2-oxopropyl phosphate. 2-Amino-3-oxo-4-phosphonooxybutyrate <=> 3-Amino-2-oxopropyl phosphate + CO2 (R07406, EC 1.1.1.262). Catalysed by 4-hydroxythreonine-4-phosphate dehydrogenase: pdxA.
(6) 3-Amino-2-oxopropyl phosphate <=> Pyridoxine phosphate. 3-Amino-2-oxopropyl phosphate + 1-Deoxy-D-xylulose 5-phosphate <=> Pyridoxine phosphate + Orthophosphate + 2 H2O (R05838, EC 2.6.99.2). Catalysed by pyridoxine 5-phosphate synthase: pdxJ (Rmet_2415).
(7) Pyridoxine phosphate <=> Pyridoxal phosphate. Pyridoxine phosphate + Oxygen <=> Hydrogen peroxide + Pyridoxal phosphate (R00278, EC 1.4.3.5). Catalysed by pyridoxamine 5'-phosphate oxidase: pdxH (Rmet_2642).

[Trans-cinnamate degradation, trans-cinnamate => acetyl-CoA (module M00545, partly present)]
(1) trans-Cinnamate <=> cis-3-(3-Carboxyethenyl)-3,5-cyclohexadiene-1,2-diol. Reaction R06783. No gene is listed for this step.
(2) cis-3-(3-Carboxyethenyl)-3,5-cyclohexadiene-1,2-diol <=> trans-2,3-Dihydroxycinnamate. Reaction R06785. No gene is listed for this step.
(3) From the substrate of step 1: trans-Cinnamate <=> trans-3-Hydroxycinnamate. Reaction R06781. No gene is listed for this step.
(4) trans-3-Hydroxycinnamate <=> trans-2,3-Dihydroxycinnamate. trans-3-Hydroxycinnamate + Oxygen + NADH + H+ <=> trans-2,3-Dihydroxycinnamate + H2O + NAD+ (R06787, EC 1.14.13.127). Catalysed by 3-(3-hydroxy-phenyl)propionate hydroxylase: Rmet_0339.
(5) trans-2,3-Dihydroxycinnamate <=> 2-Hydroxy-6-ketononatrienedioate. Reaction R06788. No gene is listed for this step.
(6) 2-Hydroxy-6-ketononatrienedioate <=> 2-Hydroxy-2,4-pentadienoate. 2-Hydroxy-6-ketononatrienedioate + H2O <=> 2-Hydroxy-2,4-pentadienoate + Fumarate (R06789, EC 3.7.1.14). Catalysed by 2-hydroxy-6-oxonona-2,4-dienedioate hydrolase: Rmet_6150.
(7) 2-Hydroxy-2,4-pentadienoate <=> 4-Hydroxy-2-oxopentanoate. Reaction R02601 (mhpD, xylJ), as in step 5 of module M00569.
(8) 4-Hydroxy-2-oxopentanoate <=> Acetaldehyde. Reaction R00750 (mhpE, bphI), as in step 6 of module M00569.
(9) Acetaldehyde <=> Acetyl-CoA. Reaction R00228 (mhpF), as in step 7 of module M00569.

[Pyrimidine degradation, uracil => beta-alanine, thymine => 3-aminoisobutanoate (module M00046, partly present)]
(1) Uracil <=> 5,6-Dihydrouracil. Reaction R00978 or R00977. No gene is listed for this step.
(2) 5,6-Dihydrouracil <=> 3-Ureidopropionate. 5,6-Dihydrouracil + H2O <=> 3-Ureidopropionate (R02269, EC 3.5.2.2). Catalysed by dihydropyrimidinase: hyuA (Rmet_3886).
(3) 3-Ureidopropionate <=> beta-Alanine. 3-Ureidopropionate + H2O <=> beta-Alanine + CO2 + Ammonia (R00905, EC 3.5.1.6). Catalysed by beta-ureidopropionase / N-carbamoyl-L-amino-acid hydrolase: Rmet_1945, amaB-1 (Rmet_1622), amaB-2 (Rmet_1931), amaB-3 (Rmet_4480).
(4) New starting compound: Thymine <=> (R)-5,6-Dihydrothymine. Reaction R01415 or R11026. No gene is listed for this step.
(5) (R)-5,6-Dihydrothymine <=> (R)-3-Ureidoisobutyrate. (R)-5,6-Dihydrothymine + H2O <=> (R)-3-Ureidoisobutyrate (R03055, EC 3.5.2.2). Catalysed by dihydropyrimidinase: hyuA.
(6) (R)-3-Ureidoisobutyrate <=> (R)-3-Amino-2-methylpropanoate. (R)-3-Ureidoisobutyrate + H2O <=> (R)-3-Amino-2-methylpropanoate + CO2 + Ammonia (R04666, EC 3.5.1.6). Catalysed by beta-ureidopropionase / N-carbamoyl-L-amino-acid hydrolase: Rmet_1945, amaB-1, amaB-2, amaB-3.

[Purine degradation, xanthine => urea (module M00546, partly present)]
(1) Xanthine <=> Urate. Reaction R02103 (xdhA, xdhB), as in step 7 of module M00958.
(2) Urate <=> 5-Hydroxyisourate. Reaction R02106 or R09514. No gene is listed for this step.
(3) 5-Hydroxyisourate <=> 5-Hydroxy-2-oxo-4-ureido-2,5-dihydro-1H-imidazole-5-carboxylate. 5-Hydroxyisourate + H2O <=> 5-Hydroxy-2-oxo-4-ureido-2,5-dihydro-1H-imidazole-5-carboxylate (R06601, EC 3.5.2.17). Catalysed by 5-hydroxyisourate hydrolase: Rmet_0885.
(4) 5-Hydroxy-2-oxo-4-ureido-2,5-dihydro-1H-imidazole-5-carboxylate <=> (S)-Allantoin. 5-Hydroxy-2-oxo-4-ureido-2,5-dihydro-1H-imidazole-5-carboxylate <=> (S)-Allantoin + CO2 (R06604, EC 4.1.1.97). Catalysed by 2-oxo-4-hydroxy-4-carboxy-5-ureidoimidazoline decarboxylase: Rmet_0881.
(5) (S)-Allantoin <=> Allantoate. (S)-Allantoin + H2O <=> Allantoate (R02425, EC 3.5.2.5). Catalysed by allantoinase: Rmet_0882.
(6) Allantoate <=> Urea. Reaction R02422. No gene is listed for this step.

[Polyamine biosynthesis, arginine => agmatine => putrescine => spermidine (module M00133, partly present)]
(1) L-Arginine <=> Agmatine. L-Arginine <=> Agmatine + CO2 (R00566, EC 4.1.1.19). Catalysed by arginine decarboxylase: ldcC (Rmet_2754).
(2) Agmatine <=> Putrescine. Reaction R01157. No gene is listed for this step.
(3) New starting compound: S-Adenosyl-L-methionine <=> S-Adenosylmethioninamine. S-Adenosyl-L-methionine + H+ <=> S-Adenosylmethioninamine + CO2 (R00178, EC 4.1.1.50). Catalysed by S-adenosylmethionine decarboxylase: speH (Rmet_3457).
(4) S-Adenosylmethioninamine + Putrescine <=> Spermidine. S-Adenosylmethioninamine + Putrescine <=> 5'-Methylthioadenosine + Spermidine (R01920, EC 2.5.1.16). Catalysed by spermidine synthase: speE (Rmet_2981), Rmet_3461, Rmet_4527, Rmet_4663.

[CMP-KDO biosynthesis, ribulose-5P => CMP-KDO (module M00063, partly present)]
(1) D-Ribulose 5-phosphate <=> D-Arabinose 5-phosphate. D-Arabinose 5-phosphate <=> D-Ribulose 5-phosphate (R01530, EC 5.3.1.13). Catalysed by arabinose-5-phosphate isomerase: kdsD2 (Rmet_0307), kpsF (Rmet_5735).
(2) D-Arabinose 5-phosphate <=> 3-Deoxy-D-manno-octulosonate 8-phosphate. 3-Deoxy-D-manno-octulosonate 8-phosphate + Orthophosphate <=> Phosphoenolpyruvate + D-Arabinose 5-phosphate + H2O (R03254, EC 2.5.1.55). Catalysed by 2-dehydro-3-deoxyphosphooctonate aldolase (KDO 8-P synthase): kdsA (Rmet_1053), kdsA (Rmet_5733).
(3) 3-Deoxy-D-manno-octulosonate 8-phosphate <=> 3-Deoxy-D-manno-octulosonate. Reaction R03350. No gene is listed for this step.
(4) 3-Deoxy-D-manno-octulosonate <=> CMP-3-deoxy-D-manno-octulosonate. CTP + 3-Deoxy-D-manno-octulosonate <=> Diphosphate + CMP-3-deoxy-D-manno-octulosonate (R03351, EC 2.7.7.38). Catalysed by 3-deoxy-manno-octulosonate cytidylyltransferase (CMP-KDO synthetase): kdsB (Rmet_0533), kdsB (Rmet_5734).

[C1-unit interconversion, prokaryotes (module M00140, partly present)]
(1) Tetrahydrofolate <=> 5,10-Methylenetetrahydrofolate. Reaction R00945 (glyA), as in step 6 of module M00532.
(2) 5,10-Methylenetetrahydrofolate <=> 5,10-Methenyltetrahydrofolate. 5,10-Methylenetetrahydrofolate + NADP+ <=> 5,10-Methenyltetrahydrofolate + NADPH (R01220, EC 1.5.1.5). Catalysed by methylenetetrahydrofolate dehydrogenase (NADP+) / methenyltetrahydrofolate cyclohydrolase: folD (Rmet_1192).
(3) 5,10-Methenyltetrahydrofolate <=> 10-Formyltetrahydrofolate. 5,10-Methenyltetrahydrofolate + H2O <=> 10-Formyltetrahydrofolate + H+ (R01655, EC 3.5.4.9). Catalysed by methylenetetrahydrofolate dehydrogenase (NADP+) / methenyltetrahydrofolate cyclohydrolase: folD.
(4) 10-Formyltetrahydrofolate <=> Tetrahydrofolate. Reaction R00943. No gene is listed for this step.

[Assimilatory sulfate reduction, sulfate => H2S (module M00176, partly present)]
(1) Sulfate <=> Adenylyl sulfate. ATP + Sulfate <=> Diphosphate + Adenylyl sulfate (R00529, EC 2.7.7.4). Catalysed by sulfate adenylyltransferase subunit 1: cysN (Rmet_2812); sulfate adenylyltransferase subunit 2: cysD (Rmet_2813).
(2) Adenylyl sulfate <=> 3'-Phosphoadenylyl sulfate. Reaction R00509. No gene is listed for this step.
(3) 3'-Phosphoadenylyl sulfate <=> Sulfite. Thioredoxin + 3'-Phosphoadenylyl sulfate <=> Thioredoxin disulfide + Sulfite + Adenosine 3',5'-bisphosphate (R02021, EC 1.8.4.8). Catalysed by phosphoadenosine phosphosulfate reductase: cysH (Rmet_2814).
(4) Sulfite <=> Hydrogen sulfide. Hydrogen sulfide + 3 NADP+ + 3 H2O <=> Sulfite + 3 NADPH + 3 H+ (R00858, EC 1.8.1.2). Catalysed by sulfite reductase (NADPH) flavoprotein alpha-component: Rmet_5389, Rmet_5636; sulfite reductase (NADPH) hemoprotein beta-component: cysI (Rmet_2816).

[Isoleucine biosynthesis, pyruvate => 2-oxobutanoate (module M00535, partly present)]
(1) Pyruvate <=> (R)-2-Methylmalate. Reaction R07399. No gene is listed for this step.
(2) (R)-2-Methylmalate <=> 2-Methylmaleate. (R)-2-Methylmalate <=> 2-Methylmaleate + H2O (R03896, EC 4.2.1.35). Catalysed by 3-isopropylmalate/(R)-2-methylmalate dehydratase large subunit: leuC; 3-isopropylmalate/(R)-2-methylmalate dehydratase small subunit: leuD.
(3) 2-Methylmaleate <=> D-erythro-3-Methylmalate. 2-Methylmaleate + H2O <=> D-erythro-3-Methylmalate (R03898, EC 4.2.1.35). Catalysed by 3-isopropylmalate/(R)-2-methylmalate dehydratase large subunit: leuC; 3-isopropylmalate/(R)-2-methylmalate dehydratase small subunit: leuD.
(4) D-erythro-3-Methylmalate <=> 2-Oxobutanoate. 2-Oxobutanoate + CO2 + NADH + H+ <=> D-erythro-3-Methylmalate + NAD+ (R00994, EC 1.1.1.85). Catalysed by 3-isopropylmalate dehydrogenase: leuB.

[Und-P-alpha-L-Ara4N biosynthesis, UDP-Glc => UDP-L-Ara4FN => Und-P-alpha-L-Ara4N (module M00761, partly present)]
(1) UDP-glucose <=> UDP-glucuronate. UDP-glucose + H2O + 2 NAD+ <=> UDP-glucuronate + 2 NADH + 2 H+ (R00286, EC 1.1.1.22). Catalysed by UDPglucose 6-dehydrogenase: ugd (Rmet_0726).
(2) UDP-glucuronate <=> UDP-L-Ara4O. Reaction R07658. No gene is listed for this step.
(3) UDP-L-Ara4O <=> UDP-L-Ara4N. Reaction R07659. No gene is listed for this step.
(4) UDP-L-Ara4N <=> UDP-L-Ara4FN. Reaction R07660. No gene is listed for this step.
(5) UDP-L-Ara4FN <=> Undecaprenyl phosphate alpha-L-Ara4FN. UDP-L-Ara4FN + di-trans,poly-cis-Undecaprenyl phosphate <=> Undecaprenyl phosphate alpha-L-Ara4FN + UDP (R07661, EC 2.4.2.53). Catalysed by undecaprenyl-phosphate 4-deoxy-4-formamido-L-arabinose transferase: arnC (Rmet_4590).
(6) Undecaprenyl phosphate alpha-L-Ara4FN <=> Undecaprenyl phosphate alpha-L-Ara4N. Undecaprenyl phosphate alpha-L-Ara4FN + H2O <=> Undecaprenyl phosphate alpha-L-Ara4N + Formate (R07662, EC 3.5.1.-). Catalysed by undecaprenyl phosphate-alpha-L-ara4FN deformylase: Rmet_4593.

[Thiamine salvage pathway, HMP/HET => TMP (module M00899, partly present)]
(1) 5-(2-Hydroxyethyl)-4-methylthiazole <=> 4-Methyl-5-(2-phosphooxyethyl)thiazole. Reaction R04448. No gene is listed for this step.
(2) New starting compound: 4-Amino-5-hydroxymethyl-2-methylpyrimidine <=> 4-Amino-2-methyl-5-(phosphooxymethyl)pyrimidine. ATP + 4-Amino-5-hydroxymethyl-2-methylpyrimidine <=> ADP + 4-Amino-2-methyl-5-(phosphooxymethyl)pyrimidine (R03471, EC 2.7.1.49). Catalysed by hydroxymethylpyrimidine/phosphomethylpyrimidine kinase: thiD.
(3) 4-Amino-2-methyl-5-(phosphooxymethyl)pyrimidine <=> 4-Amino-5-hydroxymethyl-2-methylpyrimidine diphosphate. Reaction R04509 (thiD), as in step 7 of module M00895.
(4) 4-Amino-5-hydroxymethyl-2-methylpyrimidine diphosphate + 4-Methyl-5-(2-phosphooxyethyl)thiazole <=> Thiamin monophosphate. 4-Amino-5-hydroxymethyl-2-methylpyrimidine diphosphate + 4-Methyl-5-(2-phosphooxyethyl)thiazole <=> Diphosphate + Thiamin monophosphate (R03223, EC 2.5.1.3). Catalysed by thiamine-phosphate pyrophosphorylase: thiE.

[Dimethylsulfoniopropionate (DMSP) degradation, demethylation pathway, DMSP => methanethiol (module M00990, partly present)]
(1) S,S-Dimethyl-beta-propiothetin <=> 3-(Methylthio)propanoate. Reaction R10333. No gene is listed for this step.
(2) 3-(Methylthio)propanoate <=> 3-(Methylthio)propanoyl-CoA. ATP + 3-(Methylthio)propanoate + CoA <=> AMP + Diphosphate + 3-(Methylthio)propanoyl-CoA (R10820, EC 6.2.1.44). Catalysed by 3-(methylthio)propionyl---CoA ligase: Rmet_1863, alkK (Rmet_5439), AMP-dependent synthetase and ligase (Rmet_5768).
(3) 3-(Methylthio)propanoyl-CoA <=> 3-(Methylthio)acryloyl-CoA. 3-(Methylthio)propanoyl-CoA + Acceptor <=> 3-(Methylthio)acryloyl-CoA + Reduced acceptor (R11130, EC 1.3.99.41). Catalysed by 3-(methylsulfanyl)propanoyl-CoA dehydrogenase: Rmet_0385, Rmet_0739.
(4) 3-(Methylthio)acryloyl-CoA <=> Methanethiol + Acetaldehyde. 3-(Methylthio)acryloyl-CoA + 2 H2O <=> Acetaldehyde + Methanethiol + CoA + CO2 (R10936, EC 4.2.1.155). Catalysed by (methylthio)acryloyl-CoA hydratase: Rmet_2366.

[C10-C20 isoprenoid biosynthesis, bacteria (module M00364, partly present)]
(1) Dimethylallyl diphosphate + Isopentenyl diphosphate <=> Geranyl diphosphate. Dimethylallyl diphosphate + Isopentenyl diphosphate <=> Diphosphate + Geranyl diphosphate (R01658, EC 2.5.1.1). Catalysed by farnesyl diphosphate synthase: ispA (Rmet_2616).
(2) Geranyl diphosphate + Isopentenyl diphosphate <=> trans,trans-Farnesyl diphosphate. Geranyl diphosphate + Isopentenyl diphosphate <=> Diphosphate + trans,trans-Farnesyl diphosphate (R02003, EC 2.5.1.10). Catalysed by farnesyl diphosphate synthase: ispA.
(3) trans,trans-Farnesyl diphosphate + Isopentenyl diphosphate <=> Geranylgeranyl diphosphate. Reaction R02061. No gene is listed for this step.

[Methionine degradation (module M00035, partly present)]
(1) L-Methionine <=> S-Adenosyl-L-methionine. Orthophosphate + Diphosphate + S-Adenosyl-L-methionine <=> ATP + L-Methionine + H2O (R00177, EC 2.5.1.6). Catalysed by S-adenosylmethionine synthetase: metK (Rmet_0156).
(2) S-Adenosyl-L-methionine <=> S-Adenosyl-L-homocysteine. Reaction R04858. No gene is listed for this step.
(3) S-Adenosyl-L-homocysteine <=> L-Homocysteine. S-Adenosyl-L-homocysteine + H2O <=> Adenosine + L-Homocysteine (R00192, EC 3.13.2.1). Catalysed by adenosylhomocysteinase: ahcY (Rmet_0170).
(4) L-Serine + L-Homocysteine <=> L-Cystathionine. Reaction R01290. No gene is listed for this step.

[Polyamine biosynthesis, arginine => ornithine => putrescine (module M00134, partly present)]
(1) L-Arginine <=> L-Ornithine. L-Arginine + H2O <=> L-Ornithine + Urea (R00551, EC 3.5.3.1). Catalysed by arginase: Rmet_3926. Alternatively: L-Arginine + 2 H2O <=> L-Ornithine + CO2 + 2 Ammonia (R13308, EC 3.5.3.27). Catalysed by arginine dihydrolase: Rmet_0585.
(2) L-Ornithine <=> Putrescine. Reaction R00670. No gene is listed for this step.

[Acylglycerol degradation (module M00098, partly present)]
(1) Triacylglycerol <=> 1,2-Diacyl-sn-glycerol. Triacylglycerol + H2O <=> 1,2-Diacyl-sn-glycerol + Fatty acid (R02250, EC 3.1.1.3). Catalysed by triacylglycerol lipase: lipA (Rmet_3796).
(2) 1,2-Diacyl-sn-glycerol <=> 1-Acylglycerol. 1,2-Diacyl-sn-glycerol + H2O <=> 1-Acylglycerol + Fatty acid (R02687, EC 3.1.1.3). Catalysed by triacylglycerol lipase: lipA.
(3) 1-Acylglycerol <=> Glycerol. Reaction R01351. No gene is listed for this step.

[Hydroxyproline degradation, trans-4-hydroxy-L-proline => 2-oxoglutarate (module M00948, partly present)]
(1) Hydroxyproline <=> cis-4-Hydroxy-D-proline. Reaction R03296. No gene is listed for this step.
(2) cis-4-Hydroxy-D-proline <=> 1-Pyrroline-4-hydroxy-2-carboxylate. Reaction R11428. No gene is listed for this step.
(3) 1-Pyrroline-4-hydroxy-2-carboxylate <=> 2,5-Dioxopentanoate. 1-Pyrroline-4-hydroxy-2-carboxylate + H2O <=> 2,5-Dioxopentanoate + Ammonia (R02280, EC 3.5.4.22). Catalysed by 1-pyrroline-4-hydroxy-2-carboxylate deaminase: Rmet_5097.
(4) 2,5-Dioxopentanoate <=> 2-Oxoglutarate. 2,5-Dioxopentanoate + NADP+ + H2O <=> 2-Oxoglutarate + NADPH + H+ (R00264, EC 1.2.1.26, 1.2.1.3). Catalysed by aldehyde dehydrogenase (NAD+): puuC (Rmet_0677), betB (Rmet_1577), Rmet_1898, puuC (Rmet_4856), betB (Rmet_5017); 2,5-dioxopentanoate dehydrogenase: aldH (Rmet_0832).

[GDP-DDmanHep biosynthesis, sedoheptulose-7P => GDP-DDmanHep (module M01028, partly present)]
(1) Sedoheptulose 7-phosphate <=> D-glycero-alpha-D-manno-Heptose 7-phosphate (R09769, EC 5.3.1.28). Catalysed by D-sedoheptulose 7-phosphate isomerase: yraO.
(2) D-glycero-alpha-D-manno-Heptose 7-phosphate <=> D-glycero-alpha-D-manno-Heptose 1,7-bisphosphate. Reaction R09770. No gene is listed for this step.
(3) D-glycero-alpha-D-manno-Heptose 1,7-bisphosphate <=> D-glycero-alpha-D-manno-Heptose 1-phosphate. D-glycero-alpha-D-manno-Heptose 1,7-bisphosphate + H2O <=> D-glycero-alpha-D-manno-Heptose 1-phosphate + Orthophosphate (R09771, EC 3.1.3.83). Catalysed by D-glycero-D-manno-heptose 1,7-bisphosphate phosphatase: gmhB.
(4) D-glycero-alpha-D-manno-Heptose 1-phosphate <=> GDP-D-glycero-alpha-D-manno-heptose. Reaction R09772. No gene is listed for this step.

[Further reactions]
(25R)-3alpha,7alpha,12alpha-Trihydroxy-5beta-cholestan-26-oyl-CoA <=> (25S)-3alpha,7alpha,12alpha-Trihydroxy-5beta-cholestan-26-oyl-CoA (R08734, EC 5.1.99.4). Catalysed by alpha-methylacyl-CoA racemase: Rmet_2536, Rmet_2692, Rmet_5019, Rmet_5435, Rmet_5525, Rmet_5535, Rmet_5556.
(25R)-3alpha,7alpha-Dihydroxy-5beta-cholestanoyl-CoA <=> (25S)-3alpha,7alpha-Dihydroxy-5beta-cholestanoyl-CoA (R08739, EC 5.1.99.4). Catalysed by alpha-methylacyl-CoA racemase: Rmet_2536, Rmet_2692, Rmet_5019, Rmet_5435, Rmet_5525, Rmet_5535, Rmet_5556.
